One subsystem of Pseudomonas aeruginosa PAO1 SEED model (ModelSEED/ProjectNotebooks), a genome-scale metabolic model of Pseudomonas aeruginosa PAO1: 13 reactions and 15 genes.

reaction | equation | compartment | EC | gene rule | PMID
ADPribose ribophosphohydrolase | H2O + ADPribose -> AMP + ribose-5-phosphate | cytosol | 3.6.1.13 | peg.4968 | -
Nicotinamide amidohydrolase | H2O + Nicotinamide -> NH3 + Niacin | cytosol | 3.5.1.19 | peg.4915 | -
Nicotinate D-ribonucleotide:pyrophosphate phosphoribosyltransferase | PPi + Nicotinate ribonucleotide <-> H+ + PRPP + Niacin | cytosol | 2.4.2.11 | peg.4376 or peg.4916 | -
Nicotinate-nucleotide:pyrophosphate phosphoribosyltransferase | 2 H+ + PRPP + Quinolinate -> CO2 + PPi + Nicotinate ribonucleotide | cytosol | 2.4.2.19 | peg.4524 | -
ATP:nicotinamide-nucleotide adenylyltransferase | ATP + Nicotinate ribonucleotide <-> PPi + Deamido-NAD | cytosol | 2.7.7.1 | peg.4005 or peg.4914 | -
Deamino-NAD+:ammonia ligase (AMP-forming) | ATP + NH3 + Deamido-NAD -> NAD + PPi + AMP | cytosol | 6.3.1.5 | peg.4917 | -
3-Hydroxy-L-kynurenine hydrolase | H2O + 3-Hydroxy-L-kynurenine -> L-Alanine + H+ + 3-Hydroxyanthranilate | cytosol | 3.7.1.3 | peg.2080 | -
ATP:N-ribosylnicotinamide 5'-phosphotransferase | ATP + N-Ribosylnicotinamide <-> ADP + Nicotinamide ribonucleotide | cytosol | 2.7.1.22 | peg.1957 | -
L-aspartate oxidase | O2 + L-Aspartate -> H2O2 + H+ + Iminoaspartate | cytosol | 1.4.3.16 | peg.762 | -
quinolinate synthase | Glycerone-phosphate + Iminoaspartate -> 2 H2O + Phosphate + H+ + Quinolinate | cytosol | 2.5.1.72 | peg.1005 | -
ATP:NAD+ 2'-phosphotransferase | ATP + NAD <-> NADP + ADP | cytosol | 2.7.1.23 | peg.3088 | -
L-tryptophan:oxygen 2,3-oxidoreductase (decyclizing) | O2 + L-Tryptophan -> N-Formylkynurenine | cytosol | 1.13.11.11 | peg.2579 | -
N-Formyl-L-kynurenine amidohydrolase | H2O + N-Formylkynurenine <-> Formate + H+ + L-Kynurenine | cytosol | 3.5.1.9 | peg.2081 | -

Genes: peg.4968, peg.1005, peg.4005, peg.4914, peg.4915, peg.4376, peg.4916, peg.2081, peg.2080, peg.1957, peg.4524, peg.4917, peg.762, peg.3088, peg.2579

Subsystem: NAD and NADP cofactor biosynthesis global